Arabidopsis (sysbiolux/ISB705MetabolicNetworkModeling): Geraniol degradation
Organism: Arabidopsis thaliana
4 reactions and 6 genes.
The model file names no subsystems; reactions are grouped by the subsystem or pathway that their identifiers have in BiGG, VMH, KEGG or MetaCyc, so a group may be only a fragment of its pathway.

- CoA + 7-Methyl-3-oxo-6-octenoyl-CoA ⇌ Acetyl-CoA + 5-Methylhex-4-enoyl-CoA in the cytoplasm. 7-methyl-3-oxo-6-octenoyl-CoA:acetyl-CoA C-acyltransferase, encoded by PKT4 or (PKT3 and KAT5).
- CoA + 5-Methyl-3-oxo-4-hexenoyl-CoA ⇌ Acetyl-CoA + 3-Methylcrotonyl-CoA in the cytoplasm. 3-methylcrotonyl-CoA:acetyl-CoA C-acyltransferase, encoded by PKT4 or (PKT3 and KAT5).
- FAD + 5-Methylhex-4-enoyl-CoA ⇌ FADH2 + (2E)-5-Methylhexa-2,4-dienoyl-CoA in the cytoplasm. 7-methyl-3-oxo-6-octenoyl-CoA:acetyl-CoA C-acyltransferase, encoded by DET2.
- H2O + (2E)-5-Methylhexa-2,4-dienoyl-CoA ⇌ 3-Hydroxy-5-methylhex-4-enoyl-CoA in the cytoplasm. 3-hydroxy-5-methylhex-4-enoyl-CoA hydro-lyase, encoded by ECHIA or AT4G16800.